One subsystem of Path2Models BMID000000140293, a genome-scale metabolic model of Cellvibrio japonicus (strain Ueda107): 13 reactions and 10 genes.
The model assigns no subsystems; reactions are grouped by the KEGG pathway of their KEGG reaction, so a group may be only a fragment of its pathway. Arrows are two-way because the pipeline did not curate directions.

reaction | equation | compartment | EC | gene rule | PMID
Succinate-semialdehyde:NADP+ oxidoreductase | 2 H(+) + succinate(2-) + NADPH <=> 4-oxobutanoate + H2O + NADP(+) | intracellular | 1.2.1.16, 1.2.1.79 | CJA_2087 or MetaCyc_GHIT_2079_MONOMER | -
Succinate-semialdehyde:NAD+ oxidoreductase | 2 H(+) + NADH(2-) + succinate(2-) <=> 4-oxobutanoate + H2O + NAD(+) | intracellular | 1.2.1.16, 1.2.1.24 | CJA_2087 | -
3,4-dihydroxyphenylethyleneglycol:NAD+ oxidoreductase | 3,4-dihydroxyphenylethyleneglycol + NAD(+) <=> H(+) + NADH(2-) + 3,4-dihydroxymandelaldehyde | intracellular | 1.1.1.1 | CJA_3340 or MetaCyc_GHIT_3329_MONOMER | -
4-hydroxyphenylacetate,NADH:oxygen oxidoreductase (3-hydroxylating) | H2O + (3,4-dihydroxyphenyl)acetate + NAD(+) <=> H(+) + NADH(2-) + dioxygen + 4-hydroxyphenylacetate | intracellular | 1.14.14.9 | CJA_1958 | -
3-Hydroxyphenylacetate,NADH:oxygen oxidoreductase (3-hydroxylating) | H2O + (3,4-dihydroxyphenyl)acetate + NAD(+) <=> H(+) + NADH(2-) + 3-hydroxyphenylacetate + dioxygen | intracellular | 1.14.14.9 | CJA_1958 | -
4-Hydroxyphenylethanol:NAD+ oxidoreductase | H(+) + NADH(2-) + (4-hydroxyphenyl)acetaldehyde <=> 2-(4-hydroxyphenyl)ethanol + NAD(+) | intracellular | 1.1.1.1, 1.1.1.90 | MetaCyc_GHIT_3329_MONOMER | -
L-Tyrosine:oxygen oxidoreductase (deaminating) | H(+) + H2O + dioxygen + L-tyrosine zwitterion <=> H(+) + NH4(+) + 3-(4-hydroxyphenyl)pyruvate + hydrogen peroxide | intracellular | 1.4.3.2 | CJA_2895 or CJA_2901 | -
L-tyrosine:2-oxoglutarate aminotransferase | 2-oxoglutarate + L-tyrosine zwitterion <=> 3-(4-hydroxyphenyl)pyruvate + L-glutamate | intracellular | 2.6.1.1, 2.6.1.5, 2.6.1.57, 2.6.1.9 | CJA_2895 or CJA_2901 or MetaCyc_GHIT_2886_MONOMER | -
L-tyrosine:pyruvate aminotransferase | pyruvate + L-tyrosine zwitterion <=> 3-(4-hydroxyphenyl)pyruvate + L-alanine zwitterion | intracellular | 2.6.1.58 | CJA_2895 or CJA_2901 | -
4-Hydroxyphenylpyruvate:oxygen oxidoreductase (hydroxylating,decarboxylating) | CO(2) + homogentisate <=> 3-(4-hydroxyphenyl)pyruvate + dioxygen | intracellular | 1.13.11.27 | - | -
Homogentisate:oxygen 1,2-oxidoreductase (decyclizing) | H(+) + 4-maleylacetoacetate <=> homogentisate + dioxygen | intracellular | 1.13.11.5 | - | -
4-Maleylacetoacetate cis-trans-isomerase | 4-maleylacetoacetate <=> 4-fumarylacetoacetate(2-) | intracellular | 5.2.1.2 | - | -
4-fumarylacetoacetate fumarylhydrolase | H2O + 4-fumarylacetoacetate(2-) <=> H(+) + acetoacetate + fumarate(2-) | intracellular | 3.7.1.2 | MetaCyc_GHIT_1138_MONOMER or MetaCyc_GHIT_3611_MONOMER | -

Subsystem: Tyrosine metabolism